One subsystem of bin78.mdl (vicru93/Community-scale-metabolic-modelling-in-AD), a genome-scale metabolic model of an organism or community that the file does not name: 11 reactions and 10 genes.
The model file names no subsystems; reactions are grouped by the subsystem or pathway that their identifiers have in BiGG, VMH, KEGG or MetaCyc, so a group may be only a fragment of its pathway.

reaction | equation | compartment | EC | gene rule | PMID
dimethyallyl diphosphate:NADP+ oxidoreductase | NADPH + H+ + 1-Hydroxy-2-methyl-2-butenyl 4-diphosphate -> H2O + NADP + DMAPP | cytosol | 1.17.1.2 | bin78.fa_assembly.RAST.CDS.1204 and bin78.fa_assembly.RAST.CDS.1204_mRNA | -
Dimethylallyl-diphosphate:isopentenyl-diphosphate | Isopentenyldiphosphate + DMAPP -> PPi + H+ + Geranyldiphosphate | cytosol | 2.5.1.1 | - | -
Geranyl-diphosphate:isopentenyl-diphosphate geranyltrans-transferase | Isopentenyldiphosphate + Geranyldiphosphate -> PPi + H+ + Farnesyldiphosphate | cytosol | 2.5.1.10 | bin78.fa_assembly.RAST.CDS.62 and bin78.fa_assembly.RAST.CDS.62_mRNA | -
(2E,6E)-farnesyl-diphosphate:isopentenyl-diphosphate farnesyltranstransferase (adding 3 isopentenyl units) | 3 Isopentenyldiphosphate + Farnesyldiphosphate -> 3 PPi + 3 H+ + all-trans-Hexaprenyl diphosphate | cytosol | 2.5.1.83 | - | -
1-Deoxy-D-xylulose-5-phosphate isomeroreductase | NADP + 2-C-methyl-D-erythritol4-phosphate <-> NADPH + H+ + 1-deoxy-D-xylulose5-phosphate | cytosol | 1.1.1.267 | bin78.fa_assembly.RAST.CDS.88 and bin78.fa_assembly.RAST.CDS.88_mRNA | -
1-hydroxy-2-methyl-2-(E)-butenyl 4-diphosphate reductase (dmpp) | NADH + H+ + 1-Hydroxy-2-methyl-2-butenyl 4-diphosphate -> H2O + NAD + DMAPP | cytosol | 1.17.1.2 | (bin78.fa_assembly.RAST.CDS.1204 and bin78.fa_assembly.RAST.CDS.1204_mRNA) or bin78.fa_assembly.RAST.CDS.1204 | -
isopentenyl-diphosphate:NAD+ oxidoreductase | NADH + H+ + 1-Hydroxy-2-methyl-2-butenyl 4-diphosphate -> H2O + NAD + Isopentenyldiphosphate | cytosol | 1.17.1.2 | bin78.fa_assembly.RAST.CDS.1204 and bin78.fa_assembly.RAST.CDS.1204_mRNA | -
isopentenyl-diphosphate:NAD(P)+ oxidoreductase | NADPH + H+ + 1-Hydroxy-2-methyl-2-butenyl 4-diphosphate -> H2O + NADP + Isopentenyldiphosphate | cytosol | 1.17.1.2 | (bin78.fa_assembly.RAST.CDS.1204 and bin78.fa_assembly.RAST.CDS.1204_mRNA) or bin78.fa_assembly.RAST.CDS.1204 | -
CTP: 2-C-Methyl-D-erythritol 4-phosphate cytidylyltransferase | CTP + 2-C-methyl-D-erythritol4-phosphate -> PPi + 4--cytidine5-diphospho-2-C-methyl-D-erythritol | cytosol | 2.7.7.60 | - | -
ATP:4-(Cytidine 5'-diphospho)-2-C-methyl-D-erythritol 2-phosphotransferase | ATP + 4--cytidine5-diphospho-2-C-methyl-D-erythritol -> ADP + H+ + 2-phospho-4--cytidine5-diphospho-2-C-methyl-D-erythritol | cytosol | 2.7.1.148 | bin78.fa_assembly.RAST.CDS.689 and bin78.fa_assembly.RAST.CDS.689_mRNA | -
2-Phospho-4-(cytidine 5'-diphospho)-2-C-methyl-D-erythritol CMP-lyase (cyclizing) | 2-phospho-4--cytidine5-diphospho-2-C-methyl-D-erythritol <-> CMP + 2-C-methyl-D-erythritol2-4-cyclodiphosphate | cytosol | 4.6.1.12 | bin78.fa_assembly.RAST.CDS.874_mRNA and bin78.fa_assembly.RAST.CDS.874 | -

Subsystem: Terpenoid backbone biosynthesis